One subsystem of Path2Models BMID000000141446, a genome-scale metabolic model of Yersinia pseudotuberculosis serotype O:1b (strain IP 31758): 31 reactions and 48 genes.
The model assigns no subsystems; reactions are grouped by the KEGG pathway of their KEGG reaction, so a group may be only a fragment of its pathway. Arrows are two-way because the pipeline did not curate directions.

1. L-serine hydro-lyase [adding 1-C-(indol-3-yl)glycerol 3-phosphate; L-tryptophan and glyceraldehyde-3-phosphate-forming], EC 4.2.1.20
   H2O + D-glyceraldehyde 3-phosphate + L-tryptophan zwitterion ⇌ L-serine + (1S,2R)-1-C-(indol-3-yl)glycerol 3-phosphate(2-)  (intracellular)
   Genes: YpsIP31758_1936 or YpsIP31758_1937 or MetaCyc_GH71_1981_MONOMER or MetaCyc_GH71_1982_MONOMER
   KEGG R02722

2. (1S,2R)-1-C-(indol-3-yl)glycerol 3-phosphate D-glyceraldehyde-3-phosphate-lyase, EC 4.1.2.8, 4.2.1.20
   indole + D-glyceraldehyde 3-phosphate ⇌ (1S,2R)-1-C-(indol-3-yl)glycerol 3-phosphate(2-)  (intracellular)
   Genes: YpsIP31758_1937 or MetaCyc_GH71_1981_MONOMER or MetaCyc_GH71_1982_MONOMER
   KEGG R02340

3. 1-(2-Carboxyphenylamino)-1-deoxy-D-ribulose-5-phosphate carboxy-lyase(cyclizing), EC 4.1.1.48
   H(+) + 1-(2-carboxylatophenylamino)-1-deoxy-D-ribulose 5-phosphate(3-) ⇌ CO(2) + H2O + (1S,2R)-1-C-(indol-3-yl)glycerol 3-phosphate(2-)  (intracellular)
   Genes: YpsIP31758_1935 or MetaCyc_GH71_1980_MONOMER
   KEGG R03508

4. prephenate hydro-lyase (decarboxylating; phenylpyruvate-forming), EC 1.3.1.12, 4.2.1.51, 4.2.1.91
   H(+) + prephenate ⇌ CO(2) + H2O + keto-phenylpyruvate  (intracellular)
   Genes: YpsIP31758_3279 or YpsIP31758_3218 or MetaCyc_GH71_3300_MONOMER
   KEGG R01373

5. L-arogenate hydro-lyase (decarboxylating; L-phenylalanine-forming), EC 4.2.1.51, 4.2.1.91
   H(+) + L-arogenate(1-) ⇌ CO(2) + H2O + L-phenylalanine  (intracellular)
   Genes: YpsIP31758_3279 or YpsIP31758_3218
   KEGG R00691

6. Prephenate:NAD+ oxidoreductase(decarboxylating), EC 1.3.1.12, 1.3.1.43, 1.3.1.52
   prephenate + NAD(+) ⇌ NADH(2-) + CO(2) + 3-(4-hydroxyphenyl)pyruvate  (intracellular)
   Genes: YpsIP31758_3219 or MetaCyc_GH71_3301_MONOMER
   KEGG R01728

7. L-tyrosine:2-oxoglutarate aminotransferase, EC 2.6.1.1, 2.6.1.5, 2.6.1.57, 2.6.1.9
   2-oxoglutarate + L-tyrosine zwitterion ⇌ 3-(4-hydroxyphenyl)pyruvate + L-glutamate  (intracellular)
   Genes: YpsIP31758_2560 or YpsIP31758_2430 or YpsIP31758_3763 or MetaCyc_GH71_3861_MONOMER
   KEGG R00734

8. Prephenate:NADP+ oxidoreductase(decarboxylating), EC 1.3.1.13, 1.3.1.43
   CO(2) + 3-(4-hydroxyphenyl)pyruvate + NADPH ⇌ NADP(+) + prephenate  (intracellular)
   Genes: YpsIP31758_3219
   KEGG R01730

9. Shikimate:NADP+ 3-oxidoreductase, EC 1.1.1.25, 1.1.1.282
   H(+) + NADPH + 3-Dehydroshikimate ⇌ NADP(+) + shikimate  (intracellular)
   Genes: YpsIP31758_1587 or YpsIP31758_3877 or MetaCyc_GH71_1627_MONOMER or MetaCyc_GH71_3982_MONOMER
   KEGG R02413

10. ATP:shikimate 3-phosphotransferase, EC 2.7.1.71
   H(+) + 3-phosphoshikimate + ADP ⇌ ATP + shikimate  (intracellular)
   Genes: YpsIP31758_3143 or YpsIP31758_3966 or MetaCyc_GH71_3223_MONOMER or MetaCyc_GH71_4071_MONOMER
   KEGG R02412

11. Shikimate:pyrroloquinoline-quinone 3-oxidoreductase, EC 1.1.5.8, 1.1.99.25
   3-Dehydroshikimate + pyrroloquinoline quinol(3-) ⇌ pyrroloquinoline quinone + shikimate  (intracellular)
   Genes: YpsIP31758_1587 or YpsIP31758_3877
   KEGG R02415

12. shikimate:NAD+ 3-oxidoreductase, EC 1.1.1.-, 1.1.1.25, 1.1.1.282
   H(+) + NADH(2-) + 3-Dehydroshikimate ⇌ shikimate + NAD(+)  (intracellular)
   Genes: YpsIP31758_1587 or YpsIP31758_3877
   KEGG R06847

13. L-phenylalanine:NAD+ oxidoreductase (deaminating), EC 1.4.1.20, 1.4.1.9
   H2O + NAD(+) + L-phenylalanine ⇌ H(+) + NADH(2-) + NH4(+) + keto-phenylpyruvate  (intracellular)
   Genes: YpsIP31758_2430 or YpsIP31758_2560 or YpsIP31758_3763
   KEGG R00688

14. chorismate pyruvate-lyase (amino-accepting; anthranilate-forming), EC 4.1.3.27
   H(+) + anthranilate + H2O + pyruvate ⇌ NH4(+) + chorismate(2-)  (intracellular)
   Genes: YpsIP31758_1932 or YpsIP31758_1933
   KEGG R00985

15. 5-O-(1-Carboxyvinyl)-3-phosphoshikimate phosphate-lyase (chorismate-forming), EC 4.2.3.5
   chorismate(2-) + phosphate ⇌ 5-O-(1-carboxylatovinyl)-3-phosphonatoshikimate  (intracellular)
   Genes: YpsIP31758_1405 or MetaCyc_GH71_1445_MONOMER
   KEGG R01714

16. Phosphoenolpyruvate:3-phosphoshikimate 5-O-(1-carboxyvinyl)-transferase, EC 2.5.1.19
   3-phosphoshikimate + phosphoenolpyruvate ⇌ 5-O-(1-carboxylatovinyl)-3-phosphonatoshikimate + phosphate  (intracellular)
   Genes: YpsIP31758_2582 or MetaCyc_GH71_2640_MONOMER
   KEGG R03460

17. Chorismate pyruvate-lyase (amino-accepting), EC 4.1.3.27
   H(+) + anthranilate + pyruvate + L-glutamate ⇌ chorismate(2-) + L-glutamine zwitterion  (intracellular)
   Genes: YpsIP31758_1932 or YpsIP31758_1933 or MetaCyc_GH71_3872_MONOMER or MetaCyc_GH71_1977_MONOMER or MetaCyc_GH71_1978_MONOMER
   KEGG R00986

18. Chorismate pyruvatemutase, EC 5.4.99.5
   chorismate(2-) ⇌ prephenate  (intracellular)
   Genes: YpsIP31758_2624 or YpsIP31758_3218 or YpsIP31758_3219 or MetaCyc_GH71_2682_MONOMER
   KEGG R01715

19. L-arogenate:2-oxoglutarate aminotransferase, EC 2.6.1.57, 2.6.1.78
   oxaloacetate + L-arogenate(1-) ⇌ L-aspartate(1-) + prephenate  (intracellular)
   Genes: YpsIP31758_3763
   KEGG R01731

20. L-arogenate:2-oxoglutarate aminotransferase, EC 2.6.1.79
   2-oxoglutarate + L-arogenate(1-) ⇌ prephenate + L-glutamate  (intracellular)
   Genes: YpsIP31758_3763
   KEGG R07276

21. L-Phenylalanine:2-oxoglutarate aminotransferase, EC 2.6.1.1, 2.6.1.24, 2.6.1.42, 2.6.1.5, 2.6.1.57, 2.6.1.58, 2.6.1.60, 2.6.1.7, 2.6.1.9
   2-oxoglutarate + L-phenylalanine ⇌ keto-phenylpyruvate + L-glutamate  (intracellular)
   Genes: YpsIP31758_3763 or YpsIP31758_2430 or YpsIP31758_2560 or MetaCyc_GH71_2619_MONOMER or MetaCyc_GH71_3861_MONOMER or MetaCyc_GH71_554_MONOMER
   KEGG R00694

22. L-Phenylalanine:oxygen oxidoreductase (deaminating), EC 1.4.3.2
   H2O + dioxygen + L-phenylalanine ⇌ NH4(+) + keto-phenylpyruvate + hydrogen peroxide  (intracellular)
   Genes: YpsIP31758_2430 or YpsIP31758_2560 or YpsIP31758_3763
   KEGG R00689

23. L-Tyrosine:oxygen oxidoreductase (deaminating), EC 1.4.3.2
   H(+) + H2O + dioxygen + L-tyrosine zwitterion ⇌ H(+) + NH4(+) + 3-(4-hydroxyphenyl)pyruvate + hydrogen peroxide  (intracellular)
   Genes: YpsIP31758_2430 or YpsIP31758_2560 or YpsIP31758_3763
   KEGG R00729

24. L-tyrosine:pyruvate aminotransferase, EC 2.6.1.58
   pyruvate + L-tyrosine zwitterion ⇌ 3-(4-hydroxyphenyl)pyruvate + L-alanine zwitterion  (intracellular)
   Genes: YpsIP31758_2430 or YpsIP31758_2560 or YpsIP31758_3763
   KEGG R09254

25. L-phenylalanine:pyruvate aminotransferase, EC 2.6.1.58
   pyruvate + L-phenylalanine ⇌ keto-phenylpyruvate + L-alanine zwitterion  (intracellular)
   Genes: YpsIP31758_2430 or YpsIP31758_2560 or YpsIP31758_3763
   KEGG R00692

26. L-serine hydro-lyase (adding indole; L-tryptophan-forming), EC 4.2.1.122, 4.2.1.20
   H2O + L-tryptophan zwitterion ⇌ indole + L-serine  (intracellular)
   Genes: YpsIP31758_1936 or YpsIP31758_1937 or MetaCyc_GH71_1981_MONOMER or MetaCyc_GH71_1982_MONOMER
   KEGG R00674

27. Phosphoenolpyruvate:D-erythrose-4-phosphate C-(1-carboxyvinyl)transferase (phosphate hydrolysing, 2-carboxy-2-oxoethyl-forming), EC 2.5.1.54, 4.1.2.15
   H2O + D-erythrose 4-phosphate(2-) + phosphoenolpyruvate ⇌ 7-phospho-2-dehydro-3-deoxy-D-arabino-heptonate + phosphate  (intracellular)
   Genes: YpsIP31758_1735 or YpsIP31758_2862 or YpsIP31758_3220 or MetaCyc_GH71_2925_MONOMER or MetaCyc_GH71_1775_MONOMER or MetaCyc_GH71_3302_MONOMER
   KEGG R01826

28. 2-Dehydro-3-deoxy-D-arabino-heptonate 7-phosphate phosphate-lyase (cyclyzing), EC 4.2.3.4, 4.6.1.3
   (-)-3-dehydroquinate + phosphate ⇌ 7-phospho-2-dehydro-3-deoxy-D-arabino-heptonate  (intracellular)
   Genes: YpsIP31758_3965 or MetaCyc_GH71_4070_MONOMER
   KEGG R03083

29. N-(5-Phospho-D-ribosyl)anthranilate:pyrophosphate phosphoribosyl-transferase, EC 2.4.2.18
   anthranilate + 5-phosphoribosyl diphosphate ⇌ diphosphate(3-) + N-(5-phosphonato-beta-D-ribosyl)anthranilate  (intracellular)
   Genes: YpsIP31758_1934 or MetaCyc_GH71_1979_MONOMER
   KEGG R01073

30. N-(5-Phospho-beta-D-ribosyl)anthranilate ketol-isomerase, EC 5.3.1.24
   N-(5-phosphonato-beta-D-ribosyl)anthranilate ⇌ 1-(2-carboxylatophenylamino)-1-deoxy-D-ribulose 5-phosphate(3-)  (intracellular)
   Genes: YpsIP31758_1935 or MetaCyc_GH71_1980_MONOMER
   KEGG R03509

31. 3-Dehydroquinate hydro-lyase, EC 4.2.1.10
   H2O + 3-Dehydroshikimate ⇌ (-)-3-dehydroquinate  (intracellular)
   Genes: YpsIP31758_0393 or MetaCyc_GH71_407_MONOMER
   KEGG R03084

Subsystem: Phenylalanine, tyrosine and tryptophan biosynthesis